Cardiolipin Biosynthesis CL(10:0/13:0/14:0/18:2(9Z,11Z)) (SMP0176994, PW178686)

Organism: Homo sapiens
Category: Metabolic

Summary:
Cardiolipin (CL) is an important component of the inner mitochondrial membrane where it constitutes about 20% of the total lipid composition. It is essential for the optimal function of numerous enzymes that are involved in mitochondrial energy metabolism (Wikipedia). Cardiolipin biosynthesis occurs mainly in the mitochondria, but there also exists an alternative synthesis route for CDP-diacylglycerol that takes place in the endoplasmic reticulum. This second route may supplement this pathway. All membrane-localized enzymes are coloured dark green in the image. First, dihydroxyacetone phosphate (or glycerone phosphate) from glycolysis is used by the cytosolic enzyme glycerol-3-phosphate dehydrogenase [NAD(+)] to synthesize sn-glycerol 3-phosphate. Second, the mitochondrial outer membrane enzyme glycerol-3-phosphate acyltransferase esterifies an acyl-group to the sn-1 position of sn-glycerol 3-phosphate to form 1-acyl-sn-glycerol 3-phosphate (lysophosphatidic acid or LPA). Third, the enzyme 1-acyl-sn-glycerol-3-phosphate acyltransferase converts LPA into phosphatidic acid (PA or 1,2-diacyl-sn-glycerol 3-phosphate) by esterifying an acyl-group to the sn-2 position of the glycerol backbone. PA is then transferred to the inner mitochondrial membrane to continue cardiolipin synthesis. Fourth, magnesium-dependent phosphatidate cytidylyltransferase catalyzes the conversion of PA into CDP-diacylglycerol. Fifth, CDP-diacylglycerol--glycerol-3-phosphate 3-phosphatidyltransferase synthesizes phosphatidylglycerophosphate (PGP). Sixth, phosphatidylglycerophosphatase and protein-tyrosine phosphatase dephosphorylates PGP to form phosphatidylglycerol (PG). Last, cardiolipin synthase catalyzes the synthesis of cardiolipin by transferring a phosphatidyl group from a second CDP-diacylglycerol to PG. It requires a divalent metal cation cofactor.

Reactions among these elements:
1. Dihydroxyacetone phosphate + NADH => Glycerol 3-phosphate + NAD; enzyme: Glycerol-3-phosphate dehydrogenase [NAD(+)], cytoplasmic (GPD1)
2. Decanoyl-CoA + Glycerol 3-phosphate => Coenzyme A + LysoPA(10:0/0:0); enzyme: Glycerol-3-phosphate acyltransferase (GPAM), glycerol-3-phosphate acyltransferase
3. LysoPA(10:0/0:0) + Tridecanoyl-CoA => Coenzyme A + PA(10:0/13:0); enzyme: 1-Acyl-sn-glycerol-3-phosphate acyltransferase epsilon

Proteins:
Glycerol-3-phosphate dehydrogenase [NAD(+)], cytoplasmic (GPD1, P21695); 1-Acyl-sn-glycerol-3-phosphate acyltransferase epsilon (AGPAT5, Q9NUQ2); Phosphatidate cytidylyltransferase 2 (CDS2, O95674); CDP-diacylglycerol--glycerol-3-phosphate 3-phosphatidyltransferase, mitochondrial (PGS1, Q32NB8); Phosphatidylglycerophosphatase and protein-tyrosine phosphatase 1 (PTPMT1, Q8WUK0); Cardiolipin synthase (CRLS1, Q9UJA2); Glycerol-3-phosphate acyltransferase

Genes in the diagram:
GPAM

Metabolites:
Coenzyme A; Cytidine monophosphate; Cytidine triphosphate; Decanoyl-CoA; Dihydroxyacetone phosphate; Glycerol 3-phosphate; Hydrogen Ion; LysoPA(10:0/0:0); NAD; NADH; PA(10:0/13:0); PG(16:0/16:0); Phosphate; Pyrophosphate; Tridecanoyl-CoA; Water

References:
PMID 16678169, PMID 21173190, PMID 22409430, PMID 18238778, PMID 16460752, PMID 24549054, PMID 7772607, PMID 14702039, PMID 17974005